Lysine degradation in an organism or community that the file does not name
Subsystem of SRR9220388.asm1 (Gibbons-Lab/2021_microbiome_course_data), a genome-scale metabolic model of an organism or community that the file does not name. It holds 3 reactions and 4 genes.
The model file names no subsystems; reactions are grouped by the subsystem or pathway that their identifiers have in BiGG, VMH, KEGG or MetaCyc, so a group may be only a fragment of its pathway.

- Acetoacetate + Butanoyl-CoA -> Acetoacetyl-CoA + Butyrate (n-C4:0) in the cytosol. BUTCT2, encoded by k141_2403_157 and k141_2403_158.
- Glutaryl-CoA mitochondria <-> Crotonoyl-CoA + CO2 + H+ in the cytosol. GCDH, encoded by k141_1712_5.
- 2 Oxoadipate + Lipoamide + H+ -> S-Glutaryldihydrolipoamide + CO2 in the cytosol. OGDE1, encoded by k141_1710_28.

Genes: k141_2403_157, k141_2403_158, k141_1712_5, k141_1710_28